Peptoniphilus_1 (cgj-tang/MAMBO_MCMC_run): genome-scale metabolic model of an organism or community that the file does not name
File Peptoniphilus_1.xml in the GitHub repository cgj-tang/MAMBO_MCMC_run.

The model has 833 reactions, 837 metabolites and 398 genes. Metabolites by compartment: cytosol_0 745, extracellular_0 92.
The model file names no subsystems; reactions are grouped by the subsystem or pathway that their identifiers have in BiGG, VMH, KEGG or MetaCyc, so a group may be only a fragment of its pathway.

Subsystems (reactions, genes):
- Reactions with no subsystem: 313, 171
- Transport: 100, 65
- Exchange and demand reactions: 93, 0
- Pyrimidine metabolism: 47, 31
- Purine metabolism: 37, 24
- Fatty acid biosynthesis: 24, 8
- Porphyrin and chlorophyll metabolism: 22, 1
- Glycine, serine and threonine metabolism: 13, 11
- Arginine and proline metabolism: 12, 10
- Nicotinate and nicotinamide metabolism: 10, 8
- Ubiquinone and other terpenoid-quinone biosynthesis: 10, 0
- Amino sugar and nucleotide sugar metabolism: 8, 5
- Terpenoid backbone biosynthesis: 8, 6
- Alanine, aspartate and glutamate metabolism: 8, 11
- Glycolysis / Gluconeogenesis: 7, 8
- Pantothenate and CoA biosynthesis: 7, 5
- Riboflavin metabolism: 7, 4
- One carbon pool by folate: 6, 3
- Pentose phosphate pathway: 6, 6
- Cysteine and methionine metabolism: 5, 4
- Histidine metabolism: 5, 5
- Peptidoglycan biosynthesis: 5, 3
- Phenylalanine, tyrosine and tryptophan biosynthesis: 5, 5
- Pyruvate metabolism: 4, 8
- Glycerophospholipid metabolism: 4, 2
- Vitamin B6 metabolism: 4, 2
- Lysine biosynthesis: 3, 2
- D-Glutamine and D-glutamate metabolism: 3, 3
- Methane metabolism: 3, 3
- Propanoate metabolism: 3, 3
- Valine, leucine and isoleucine degradation: 3, 1
- Biotin metabolism: 3, 3
- Taurine and hypotaurine metabolism: 2, 2
- Lysine degradation: 2, 2
- Fructose and mannose metabolism: 2, 2
- Folate biosynthesis: 2, 3
- D-Alanine metabolism: 2, 2
- Inositol phosphate metabolism: 2, 1
- Glutathione metabolism: 2, 5
- Carbon fixation in photosynthetic organisms: 2, 2
- glycerol-3-phosphate to cytochrome bo oxidase electron transfer: 2, 1
- Streptomycin biosynthesis: 1, 1
- poly(ribitol phosphate) wall teichoic acid biosynthesis I (B. subtilis): 1, 1
- superoxide radicals degradation: 1, 1
- ophiobolin F biosynthesis: 1, 1
- Biosynthesis of siderophore group nonribosomal peptides: 1, 1
- superpathway of phospholipid biosynthesis I (bacteria): 1, 2
- sedoheptulose bisphosphate bypass: 1, 1
- Galactose metabolism: 1, 2
- Butirosin and neomycin biosynthesis: 1, 1
- Glycerolipid metabolism: 1, 1
- Cyanoamino acid metabolism: 1, 1
- Citrate cycle (TCA cycle): 1, 1
- Benzoate degradation: 1, 1
- superpathway of histidine, purine, and pyrimidine biosynthesis: 1, 2
- Butanoate metabolism: 1, 1
- Thiamine metabolism: 1, 1
- enterobacterial common antigen biosynthesis: 1, 1
- Valine, leucine and isoleucine biosynthesis: 1, 0
- Nitrogen metabolism: 1, 0
- aminopropanol phosphate biosynthesis II: 1, 0
- Tropane, piperidine and pyridine alkaloid biosynthesis: 1, 0
- superpathway of ergosterol biosynthesis I: 1, 0
- L-isoleucine degradation I: 1, 0
- trehalose biosynthesis I: 1, 0
- superpathway of chorismate metabolism: 1, 0
- Steroid biosynthesis: 1, 0
- L-leucine degradation I: 1, 0

Biomass reaction GramPositiveBiomass auto biomass: 37.16 H2O + 41.2914 ATP + 0.00793966 NAD + 0.00793966 NADP + 0.00793966 CoA + 0.00793966 FAD + 0.00793966 Pyridoxal phosphate + 0.00793966 S-Adenosyl-L-methionine + 0.261005 L-Glutamate + 0.00793966 Heme + 0.00793966 Mn2+ + 0.409331 Glycine + 0.00793966 Zn2+ + 0.267561 L-Alanine + 0.0424026 GTP + 0.323695 L-Lysine + 0.148326 L-Aspartate + 0.00793966 GSH + 0.00793966 Sulfate + 0.193398 L-Arginine + 0.0261242 CTP + 0.261005 L-Glutamine + 0.216753 L-Serine + 0.00793966 TPP + 0.00793966 Cu2+ + 0.113498 L-Methionine + 0.0282247 UTP + 0.00793966 Ca2+ + 0.0544956 L-Tryptophan + 0.176189 L-Phenylalanine + 0.11104 L-Tyrosine + 0.056954 L-Cysteine + 0.00793966 Tetrahydrofolate + 0.00793966 Cl- + 0.34746 L-Leucine + 0.0188401 dATP + 0.00793966 Putrescine + 0.0819482 L-Histidine + 0.161028 L-Proline + 0.148326 L-Asparagine + 0.00793966 Co2+ + 0.307716 L-Valine + 0.186842 L-Threonine + 0.00793966 Calomide + 0.00793966 10-Formyltetrahydrofolate + 0.00793966 K+ + 0.00793966 Riboflavin + 0.00803889 dGTP + 0.00793966 Mg + 0.00793966 Spermidine + 0.270429 L-Isoleucine + 0.00793966 5-Methyltetrahydrofolate + 0.00803889 dCTP + 0.0188401 TTP + 0.00793966 Siroheme + 0.00180606 Bactoprenyl diphosphate + 0.00793966 Fe2+ + 0.00793966 fe3 + 0.00180606 tcam + 0.00793966 ACP + 0.00793966 2-Demethylmenaquinone 8 + 0.00793966 Menaquinone 8 + 0.00858713 phosphatidylethanolamine dioctadecanoyl + 0.00858713 Phosphatidylglycerol dioctadecanoyl + 0.00793966 Ubiquinone-8 + 0.00180606 Peptidoglycan polymer (n subunits) + 0.00180606 glycerol teichoic acid (n=45), linked, unsubstituted + 0.00180606 glycerol teichoic acid (n=45), linked, D-ala substituted + 0.00180606 glycerol teichoic acid (n=45), linked, glucose substituted + 0.00858713 Diisoheptadecanoylphosphatidylethanolamine + 0.00858713 Dianteisoheptadecanoylphosphatidylethanolamine + 0.00858713 Diisoheptadecanoylphosphatidylglycerol + 0.00858713 Dianteisoheptadecanoylphosphatidylglycerol + 0.00180606 Stearoyllipoteichoic acid (n=24), linked, unsubstituted + 0.00180606 Isoheptadecanoyllipoteichoic acid (n=24), linked, unsubstituted + 0.00180606 Anteisoheptadecanoyllipoteichoic acid (n=24), linked, unsubstituted + 0.00180606 Stearoyllipoteichoic acid (n=24), linked, glucose substituted + 0.00180606 Isoheptadecanoyllipoteichoic acid (n=24), linked, glucose substituted + 0.00180606 Anteisoheptadecanoyllipoteichoic acid (n=24), linked, glucose substituted + 0.00180606 Stearoyllipoteichoic acid (n=24), linked, N-acetyl-D-glucosamine + 0.00180606 Isoheptadecanoyllipoteichoic acid (n=24), linked, N-acetyl-D-glucosamine + 0.00180606 Anteisoheptadecanoyllipoteichoic acid (n=24), linked, N-acetyl-D-glucosamine + 0.00180606 Stearoyllipoteichoic acid (n=24), linked, D-alanine substituted + 0.00180606 Isoheptadecanoyllipoteichoic acid (n=24), linked, D-alanine substituted + 0.00180606 Anteisoheptadecanoyllipoteichoic acid (n=24), linked, D-alanine substituted + 0.00858713 Stearoylcardiolipin (B. subtilis) + 0.00858713 Isoheptadecanoylcardiolipin (B. subtilis) + 0.00858713 Anteisoheptadecanoylcardiolipin (B. subtilis) + Protein biosynthesis + DNA replication + RNA transcription => 41.257 ADP + 41.2491 Phosphate + 0.184904 PPi + 41.257 H+ + 0.00793966 Dimethylbenzimidazole + 0.00793966 Cobinamide + Biomass + 0.00793966 apo-ACP + 0.00722423 Peptidoglycan polymer (n-1 subunits)